# Terpenoid backbone biosynthesis - Shewanella sp. ANA-3
KEGG pathway shn00900
Organism: Shewanella sp. ANA-3 (Prokaryotes > Bacteria > other Gammaproteobacteria > Shewanella)
Derived from the reference map by orthology, which does not show that the pathway is active here.
Class: Metabolism > Metabolism of terpenoids and polyketides

Terpenoids, also known as isoprenoids, are a large class of natural products consisting of isoprene (C5) units. There are two biosynthetic pathways, the mevalonate pathway and the non-mevalonate pathway or the MEP/DOXP pathway, for the terpenoid building blocks: isopentenyl diphosphate (IPP) and dimethylallyl diphosphate (DMAPP). The action of prenyltransferases then generates higher-order building blocks: geranyl diphosphate (GPP), farsenyl diphosphate (FPP), and geranylgeranyl diphosphate (GGPP), which are the precursors of monoterpenoids (C10), sesquiterpenoids (C15), and diterpenoids (C20), respectively. Condensation of these building blocks gives rise to the precursors of sterols (C30) and carotenoids (C40). The MEP/DOXP pathway is absent in higher animals and fungi, but in green plants the MEP/DOXP and mevalonate pathways co-exist in separate cellular compartments. The MEP/DOXP pathway, operating in the plastids, is responsible for the formation of essential oil monoterpenes and linalyl acetate, some sesquiterpenes, diterpenes, and carotenoids and phytol. The mevalonate pathway, operating in the cytosol, gives rise to triterpenes, sterols, and most sesquiterpenes.

[C5 isoprenoid biosynthesis, non-mevalonate pathway (module M00096, partly present)]
1) D-Glyceraldehyde 3-phosphate + Pyruvate <=> 1-Deoxy-D-xylulose 5-phosphate. Pyruvate + D-Glyceraldehyde 3-phosphate <=> 1-Deoxy-D-xylulose 5-phosphate + CO2 (R05636, EC 2.2.1.7). Catalysed by 1-deoxy-D-xylulose-5-phosphate synthase: Shewana3_2901.
2) 1-Deoxy-D-xylulose 5-phosphate => 2-C-Methyl-D-erythritol 4-phosphate. 2-C-Methyl-D-erythritol 4-phosphate + NADP+ <=> 1-Deoxy-D-xylulose 5-phosphate + NADPH + H+ (R05688, EC 1.1.1.267). Catalysed by 1-deoxy-D-xylulose-5-phosphate reductoisomerase: Shewana3_2809.
3) 2-C-Methyl-D-erythritol 4-phosphate => 4-(Cytidine 5'-diphospho)-2-C-methyl-D-erythritol. 2-C-Methyl-D-erythritol 4-phosphate + CTP <=> 4-(Cytidine 5'-diphospho)-2-C-methyl-D-erythritol + Diphosphate (R05633, EC 2.7.7.60). Catalysed by 2-C-methyl-D-erythritol 4-phosphate cytidylyltransferase: Shewana3_1118.
4) 4-(Cytidine 5'-diphospho)-2-C-methyl-D-erythritol => 2-Phospho-4-(cytidine 5'-diphospho)-2-C-methyl-D-erythritol. 4-(Cytidine 5'-diphospho)-2-C-methyl-D-erythritol + ATP <=> 2-Phospho-4-(cytidine 5'-diphospho)-2-C-methyl-D-erythritol + ADP (R05634, EC 2.7.1.148). Catalysed by 4-diphosphocytidyl-2-C-methyl-D-erythritol kinase: Shewana3_0766.
5) 2-Phospho-4-(cytidine 5'-diphospho)-2-C-methyl-D-erythritol => 2-C-Methyl-D-erythritol 2,4-cyclodiphosphate. 2-Phospho-4-(cytidine 5'-diphospho)-2-C-methyl-D-erythritol <=> 2-C-Methyl-D-erythritol 2,4-cyclodiphosphate + CMP (R05637, EC 4.6.1.12). Catalysed by 2-C-methyl-D-erythritol 2,4-cyclodiphosphate synthase: Shewana3_1119.
6) 2-C-Methyl-D-erythritol 2,4-cyclodiphosphate => 1-Hydroxy-2-methyl-2-butenyl 4-diphosphate. 2-C-Methyl-D-erythritol 2,4-cyclodiphosphate + 2 Reduced ferredoxin <=> 1-Hydroxy-2-methyl-2-butenyl 4-diphosphate + H2O + 2 Oxidized ferredoxin (R08689, EC 1.17.7.1). Catalysed by (E)-4-hydroxy-3-methylbut-2-enyl-diphosphate synthase: Shewana3_1229. Alternatively: 1-Hydroxy-2-methyl-2-butenyl 4-diphosphate + H2O + Oxidized flavodoxin <=> 2-C-Methyl-D-erythritol 2,4-cyclodiphosphate + Reduced flavodoxin (R10859, EC 1.17.7.3). Catalysed by (E)-4-hydroxy-3-methylbut-2-enyl-diphosphate synthase: Shewana3_1229.
7) 1-Hydroxy-2-methyl-2-butenyl 4-diphosphate => Isopentenyl diphosphate. 1-Hydroxy-2-methyl-2-butenyl 4-diphosphate + 2 Reduced ferredoxin + 2 H+ <=> Isopentenyl diphosphate + 2 Oxidized ferredoxin + H2O (R05884, EC 1.17.7.4). Catalysed by 4-hydroxy-3-methylbut-2-en-1-yl diphosphate reductase: Shewana3_3133.
8) Isopentenyl diphosphate <=> Dimethylallyl diphosphate. Reaction R01123. No gene is listed for this step.

[C10-C20 isoprenoid biosynthesis, bacteria (module M00364, partly present)]
1) Dimethylallyl diphosphate + Isopentenyl diphosphate => Geranyl diphosphate. Dimethylallyl diphosphate + Isopentenyl diphosphate <=> Diphosphate + Geranyl diphosphate (R01658, EC 2.5.1.1). Catalysed by farnesyl diphosphate synthase: Shewana3_2900.
2) Geranyl diphosphate + Isopentenyl diphosphate => trans,trans-Farnesyl diphosphate. Geranyl diphosphate + Isopentenyl diphosphate <=> Diphosphate + trans,trans-Farnesyl diphosphate (R02003, EC 2.5.1.10). Catalysed by farnesyl diphosphate synthase: Shewana3_2900.
3) trans,trans-Farnesyl diphosphate + Isopentenyl diphosphate => Geranylgeranyl diphosphate. Reaction R02061. No gene is listed for this step.

[Further reactions]
- Acetyl-CoA <=> Acetoacetyl-CoA. 2 Acetyl-CoA <=> CoA + Acetoacetyl-CoA (R00238, EC 2.3.1.9). Catalysed by acetyl-CoA C-acetyltransferase: Shewana3_2771.
- trans-Anhydromevalonate 5-phosphate => Isopentenyl phosphate. trans-Anhydromevalonate 5-phosphate <=> Isopentenyl phosphate + CO2 (R12895, EC 4.1.1.126). Catalysed by flavin prenyltransferase: Shewana3_0792.
- 1-Hydroxy-2-methyl-2-butenyl 4-diphosphate => Dimethylallyl diphosphate. Dimethylallyl diphosphate + 2 Oxidized ferredoxin + H2O <=> 1-Hydroxy-2-methyl-2-butenyl 4-diphosphate + 2 Reduced ferredoxin + 2 H+ (R08210, EC 1.17.7.4). Catalysed by 4-hydroxy-3-methylbut-2-en-1-yl diphosphate reductase: Shewana3_3133.
- trans,trans-Farnesyl diphosphate => di-trans,poly-cis-Undecaprenyl diphosphate. trans,trans-Farnesyl diphosphate + 8 Isopentenyl diphosphate <=> di-trans,poly-cis-Undecaprenyl diphosphate + 8 Diphosphate (R06447, EC 2.5.1.31). Catalysed by undecaprenyl diphosphate synthase: Shewana3_2811.
- trans,trans-Farnesyl diphosphate => all-trans-Octaprenyl diphosphate. trans,trans-Farnesyl diphosphate + 5 Isopentenyl diphosphate <=> all-trans-Octaprenyl diphosphate + 5 Diphosphate (R09248, EC 2.5.1.90). Catalysed by octaprenyl-diphosphate synthase: Shewana3_3220.

[Compounds on the reference map, across all species]
Pyruvate; Acetyl-CoA; D-Glyceraldehyde 3-phosphate; Isopentenyl diphosphate; Dimethylallyl diphosphate; Acetoacetyl-CoA; Geranyl diphosphate; Geranylgeranyl diphosphate; (S)-3-Hydroxy-3-methylglutaryl-CoA; (R)-Mevalonate; trans,trans-Farnesyl diphosphate; (R)-5-Phosphomevalonate; (2E,6E)-Farnesol; (R)-5-Diphosphomevalonate; all-trans-Hexaprenyl diphosphate; cis-1,4-Polyisoprene; 2-trans,6-trans-Farnesal; all-trans-Nonaprenyl diphosphate; all-trans-Octaprenyl diphosphate; all-trans-Heptaprenyl diphosphate; all-trans-Pentaprenyl diphosphate; Protein C-terminal S-farnesyl-L-cysteine; di-trans,poly-cis-Undecaprenyl diphosphate; Protein C-terminal S-farnesyl-L-cysteine methyl ester; Phytyl diphosphate; ditrans,polycis-Polyprenyl diphosphate; Polyprenol; 2-C-Methyl-D-erythritol 4-phosphate; 4-(Cytidine 5'-diphospho)-2-C-methyl-D-erythritol; 2-Phospho-4-(cytidine 5'-diphospho)-2-C-methyl-D-erythritol; 1-Deoxy-D-xylulose 5-phosphate; 2-C-Methyl-D-erythritol 2,4-cyclodiphosphate; 1-Hydroxy-2-methyl-2-butenyl 4-diphosphate; Isoprene; 2-cis,6-trans-Farnesyl diphosphate; all-trans-Decaprenyl diphosphate; trans,octacis-Decaprenyl diphosphate; Farnesylcysteine; 2-cis,6-cis-Farnesyl diphosphate; tritrans,heptacis-Undecaprenyl diphosphate; trans,polycis-Polyprenyl diphosphate; S-Farnesyl protein; trans,trans-Farnesyl phosphate; Isopentenyl phosphate; (R)-Mevalonate 3-phosphate; (R)-Mevalonate 3,5-bisphosphate; trans-Anhydromevalonate 5-phosphate

[Related pathways]
- Glycolysis / Gluconeogenesis; Ubiquinone and other terpenoid-quinone biosynthesis; Cysteine and methionine metabolism
